Methionine Metabolism in Pantoea dispersa
Subsystem of Pantoea.dispersa_13_model (LanCong07/maize), a genome-scale metabolic model of Pantoea dispersa. It holds 3 reactions and 1 gene.
The model file names no subsystems; reactions are grouped by the subsystem or pathway that their identifiers have in BiGG, VMH, KEGG or MetaCyc, so a group may be only a fragment of its pathway.

1. Adenosylhomocysteinase, EC 3.3.1.1
   S-Adenosyl-L-homocysteine + H2O ⇌ Adenosine + L-Homocysteine  (cytosol)

2. Methionine synthase, EC 2.1.1.13
   5-Methyltetrahydrofolate + L-Homocysteine → H+ + L-Methionine + 5,6,7,8-Tetrahydrofolate  (cytosol)
   Genes: bin1_SPAdes_re_assembly_contigs_fa_29

3. Methionine adenosyltransferase, EC 2.5.1.6
   ATP + H2O + L-Methionine → S-Adenosyl-L-methionine + Phosphate + Diphosphate  (cytosol)